Murein Recycling in an organism or community that the file does not name
Subsystem of lane122s000601_bin.5.o (franciscozorrilla/soil_auxo), a genome-scale metabolic model of an organism or community that the file does not name. It holds 26 reactions and 13 genes.
The model file names no subsystems; reactions are grouped by the subsystem or pathway that their identifiers have in BiGG, VMH, KEGG or MetaCyc, so a group may be only a fragment of its pathway.

reaction | equation | compartment | EC | gene rule | PMID
Murein D,D-endopeptidase (murein5px4p) (periplasm) | H2O + Two disacharide linked murein units, pentapeptide crosslinked tetrapeptide (A2pm->D-ala) (middle of chain) => Two linked disacharide pentapeptide and tetrapeptide murein units (uncrosslinked, middle of chain) | periplasm | - | k141_72691_flag_1_multi_8_0000_len_9979_3 | -
Murein D,D-endopeptidase (murein4px4px4p) (periplasm) | H2O + Three disacharide linked murein units (tetrapeptide crosslinked tetrapeptide (A2pm->D-ala) & tetrapeptide corsslinked tetrapeptide (A2pm->D-ala)) (middle of chain) => Three disacharide linked murein units (tetrapeptide crosslinked tetrapeptide (A2pm->D-ala), one uncrosslinked tetrapaptide) (middle of chain) | periplasm | - | k141_72691_flag_1_multi_8_0000_len_9979_3 | -
Murein lytic transglycosylase (murein4px4p4p) (periplasm) | Three disacharide linked murein units (tetrapeptide crosslinked tetrapeptide (A2pm->D-ala), one uncrosslinked tetrapaptide) (middle of chain) => N-Acetyl-D-glucosamine(anhydrous)N-Acetylmuramyl-tetrapeptide + Two disacharide linked murein units, tetrapeptide corsslinked tetrapeptide (A2pm->D-ala) (middle of chain) | periplasm | - | k141_126898_flag_0_multi_9_0000_len_30618_7 or k141_600304_flag_1_multi_8_0000_len_8341_2 or k141_600931_flag_0_multi_6_9207_len_14231_4 or k141_617697_flag_0_multi_8_9145_len_14550_13 | -
N-Acetyl-D-glucosamine(anhydrous)N-Acetylmuramyl-tetrapeptide amidase (periplasm) | N-Acetyl-D-glucosamine(anhydrous)N-Acetylmuramyl-tetrapeptide + H2O => L-alanine-D-glutamate-meso-2,6-diaminoheptanedioate-D-alanine + N-Acetyl-D-glucosamine(anhydrous)N-Acetylmuramic acid | periplasm | - | k141_146226_flag_0_multi_7_9938_len_27208_28 | -
Tetrapeptide (LalaDgluMdapDala) transport via ABC system (periplasm) | L-alanine-D-glutamate-meso-2,6-diaminoheptanedioate-D-alanine [periplasm] + ATP [cytosol] + H2O [cytosol] => L-alanine-D-glutamate-meso-2,6-diaminoheptanedioate-D-alanine [cytosol] + ADP [cytosol] + H+ [cytosol] + Phosphate [cytosol] | several | - | - | -
UDP-N-acetylmuramate:L-alanyl-gamma-D-glutamyl-meso-diaminopimelate-D-alanine ligase | L-alanine-D-glutamate-meso-2,6-diaminoheptanedioate-D-alanine + ATP + UDP-N-acetylmuramate => ADP + H+ + Phosphate + UDP-N-acetylmuramoyl-L-alanyl-D-gamma-glutamyl-meso-2,6-diaminopimelate-D-alanine | cytosol | - | k141_612079_flag_1_multi_8_0000_len_16302_9 | -
UDP-N-acetylmuramoyl-L-alanyl-D-gamma-glutamyl-meso-2,6-diaminopimelate-D-alanine L,D-carboxypeptidase | H2O + UDP-N-acetylmuramoyl-L-alanyl-D-gamma-glutamyl-meso-2,6-diaminopimelate-D-alanine => D-Alanine + UDP-N-acetylmuramoyl-L-alanyl-D-gamma-glutamyl-meso-2,6-diaminopimelate | cytosol | - | - | -
GlcNAc-anhMurNAc transport in via proton symport (periplasm) | N-Acetyl-D-glucosamine(anhydrous)N-Acetylmuramic acid [periplasm] + H+ [periplasm] => N-Acetyl-D-glucosamine(anhydrous)N-Acetylmuramic acid [cytosol] + H+ [cytosol] | several | - | k141_623532_flag_0_multi_7_0000_len_3521_1 | -
N-Acetyl-D-glucosamine(anhydrous)N-Acetylmuramyl beta -1,4-N-acetylglucosaminidase | N-Acetyl-D-glucosamine(anhydrous)N-Acetylmuramic acid + H2O => N-Acetyl-D-glucosamine + 1,6-anhydrous-N-Acetylmuramate | cytosol | - | k141_598420_flag_1_multi_7_0000_len_9232_5 | -
N-acetylglucosamine kinase | N-Acetyl-D-glucosamine + ATP => N-Acetyl-D-glucosamine 6-phosphate + ADP + H+ | cytosol | 2.7.1.59 | - | -
1,6-anhydrous-N-Acetylmuramate kinase | 1,6-anhydrous-N-Acetylmuramate + ATP + H2O => N-acetylmuramate 6-phosphate + ADP + H+ | cytosol | - | - | -
GlcNAc-anhMurNAc tetrapeptide transport in via proton symport (periplasm) | N-Acetyl-D-glucosamine(anhydrous)N-Acetylmuramyl-tetrapeptide [periplasm] + H+ [periplasm] => N-Acetyl-D-glucosamine(anhydrous)N-Acetylmuramyl-tetrapeptide [cytosol] + H+ [cytosol] | several | - | k141_623532_flag_0_multi_7_0000_len_3521_1 | -
N-Acetyl-D-glucosamine(anhydrous)N-Acetylmuramyl-tetrapeptide beta -1,4-N-acetylglucosaminidase | N-Acetyl-D-glucosamine(anhydrous)N-Acetylmuramyl-tetrapeptide + H2O => N-Acetyl-D-glucosamine + 1,6-anhydrous-N-Acetylmuramyl-tetrapeptide | cytosol | - | k141_598420_flag_1_multi_7_0000_len_9232_5 | -
Anhydrous-N-Acetylmuramyl-tetrapeptide amidase | 1,6-anhydrous-N-Acetylmuramyl-tetrapeptide + H2O => L-alanine-D-glutamate-meso-2,6-diaminoheptanedioate-D-alanine + 1,6-anhydrous-N-Acetylmuramate | cytosol | - | - | -
Murein D,D-endopeptidase (murein4px4p) (periplasm) | H2O + Two disacharide linked murein units, tetrapeptide corsslinked tetrapeptide (A2pm->D-ala) (middle of chain) => Two linked disacharide tetrapeptide murein units (uncrosslinked, middle of chain) | periplasm | - | k141_72691_flag_1_multi_8_0000_len_9979_3 | -
Murein lytic transglycosylase (murein4p4p) (periplasm) | Two linked disacharide tetrapeptide murein units (uncrosslinked, middle of chain) => 2 N-Acetyl-D-glucosamine(anhydrous)N-Acetylmuramyl-tetrapeptide | periplasm | - | k141_126898_flag_0_multi_9_0000_len_30618_7 or k141_600304_flag_1_multi_8_0000_len_8341_2 or k141_600931_flag_0_multi_6_9207_len_14231_4 or k141_617697_flag_0_multi_8_9145_len_14550_13 | -
Murein L,D-endopeptidase (murein3px3p) (periplasm) | H2O + Two disacharide linked murein units, tripeptide crosslinked tripeptide (A2pm->A2pm) (middle of chain) => Two linked disacharide tripeptide murein units (uncrosslinked, middle of chain) | periplasm | - | k141_266956_flag_0_multi_6_9968_len_22888_18 or k141_271836_flag_1_multi_11_2022_len_9070_4 or k141_272486_flag_0_multi_5_9991_len_67493_7 or k141_543301_flag_1_multi_9_0000_len_10300_1 | -
Murein lytic transglycosylase (murein3p3p) (periplasm) | Two linked disacharide tripeptide murein units (uncrosslinked, middle of chain) => 2 N-Acetyl-D-glucosamine(anhydrous)N-Acetylmuramyl-tripeptide | periplasm | - | k141_126898_flag_0_multi_9_0000_len_30618_7 or k141_600304_flag_1_multi_8_0000_len_8341_2 or k141_600931_flag_0_multi_6_9207_len_14231_4 or k141_617697_flag_0_multi_8_9145_len_14550_13 | -
N-Acetyl-D-glucosamine(anhydrous)N-Acetylmuramyl-tripeptide amidase (periplasm) | N-Acetyl-D-glucosamine(anhydrous)N-Acetylmuramyl-tripeptide + H2O => L-alanine-D-glutamate-meso-2,6-diaminoheptanedioate + N-Acetyl-D-glucosamine(anhydrous)N-Acetylmuramic acid | periplasm | - | k141_146226_flag_0_multi_7_9938_len_27208_28 | -
Tripeptide (LalaDgluMdap) transport via ABC system (periplasm) | L-alanine-D-glutamate-meso-2,6-diaminoheptanedioate [periplasm] + ATP [cytosol] + H2O [cytosol] => L-alanine-D-glutamate-meso-2,6-diaminoheptanedioate [cytosol] + ADP [cytosol] + H+ [cytosol] + Phosphate [cytosol] | several | - | - | -
UDP-N-acetylmuramate:L-alanyl-gamma-D-glutamyl-meso-diaminopimelate ligase | L-alanine-D-glutamate-meso-2,6-diaminoheptanedioate + ATP + UDP-N-acetylmuramate => ADP + H+ + Phosphate + UDP-N-acetylmuramoyl-L-alanyl-D-gamma-glutamyl-meso-2,6-diaminopimelate | cytosol | - | k141_612079_flag_1_multi_8_0000_len_16302_9 | -
GlcNAc-anhMurNAc tripeptide transport in via proton symport (periplasm) | N-Acetyl-D-glucosamine(anhydrous)N-Acetylmuramyl-tripeptide [periplasm] + H+ [periplasm] => N-Acetyl-D-glucosamine(anhydrous)N-Acetylmuramyl-tripeptide [cytosol] + H+ [cytosol] | several | - | k141_623532_flag_0_multi_7_0000_len_3521_1 | -
N-Acetyl-D-glucosamine(anhydrous)N-Acetylmuramyl-tripeptide beta -1,4-N-acetylglucosaminidase | N-Acetyl-D-glucosamine(anhydrous)N-Acetylmuramyl-tripeptide + H2O => N-Acetyl-D-glucosamine + 1,6-anhydrous-N-Acetylmuramyl-tripeptide | cytosol | - | k141_598420_flag_1_multi_7_0000_len_9232_5 | -
Anhydrous-N-Acetylmuramyl-tripeptide amidase | 1,6-anhydrous-N-Acetylmuramyl-tripeptide + H2O => L-alanine-D-glutamate-meso-2,6-diaminoheptanedioate + 1,6-anhydrous-N-Acetylmuramate | cytosol | - | - | -
Murein L,D-endopeptidase (murein5px3p) (periplasm) | H2O + Two disacharide linked murein units, pentapeptide corsslinked tripeptide (A2pm->A2pm) (middle of chain) => Two linked disacharide pentapeptide and tripeptide murein units (uncrosslinked, middle of chain) | periplasm | - | k141_266956_flag_0_multi_6_9968_len_22888_18 or k141_271836_flag_1_multi_11_2022_len_9070_4 or k141_272486_flag_0_multi_5_9991_len_67493_7 or k141_543301_flag_1_multi_9_0000_len_10300_1 | -
Murein lytic transglycosylase (murein4p3p) (periplasm) | Two linked disacharide tetrapeptide and tripeptide murein units (uncrosslinked, middle of chain) => N-Acetyl-D-glucosamine(anhydrous)N-Acetylmuramyl-tripeptide + N-Acetyl-D-glucosamine(anhydrous)N-Acetylmuramyl-tetrapeptide | periplasm | - | k141_126898_flag_0_multi_9_0000_len_30618_7 or k141_600304_flag_1_multi_8_0000_len_8341_2 or k141_600931_flag_0_multi_6_9207_len_14231_4 or k141_617697_flag_0_multi_8_9145_len_14550_13 | -